Sulfur metabolism in Stenotrophomonas maltophilia D457
Subsystem of Path2Models BMID000000142252, a genome-scale metabolic model of Stenotrophomonas maltophilia D457. It holds 7 reactions and 7 genes.
The model assigns no subsystems; reactions are grouped by the KEGG pathway of their KEGG reaction, so a group may be only a fragment of its pathway. Arrows are two-way because the pipeline did not curate directions.

reaction | equation | compartment | EC | gene rule | PMID
MNXR30965_i: O3-acetyl-L-serine:hydrogen-sulfide 2-amino-2-carboxyethyltransferase | acetate + L-cysteine zwitterion <-> O-acetyl-L-serine zwitterion + hydrogen sulfide | intracellular | 2.5.1.47, 2.5.1.49, 2.5.1.65, 4.2.99.8 | SMD_3397 or SMD_3681 | -
MNXR32404_i: O4-succinyl-L-homoserine:hydrogen sulfide S-(3-amino-3-carboxypropyl)transferase | O-succinyl-L-homoserinate(1-) + hydrogen sulfide <-> homocysteine zwitterion + succinate(2-) | intracellular | 2.5.1.-, 2.5.1.48, 4.2.99.9 | SMD_3202 | -
MNXR32737_i: hydrogen-sulfide:NADP+ oxidoreductase | 3 H2O + 3 NADP(+) + hydrogen sulfide <-> 3 H(+) + 3 NADPH + HSO(3)(-) | intracellular | 1.8.1.2, 1.8.2.2 | SMD_1061 or SMD_2430 or SMD_3819 | -
MNXR56739_i: Hydrogen-sulfide:ferredoxin oxidoreductase | 8 H(+) + 3 reduced ferredoxin + HSO(3)(-) <-> 3 oxidized ferredoxin + 3 H2O + hydrogen sulfide | intracellular | 1.8.7.1 | SMD_1061 or SMD_2430 or SMD_3819 | -
MNXR56720_i: hydrogen-sulfide:acceptor oxidoreductase | 3 H2O + hydrogen sulfide + an oxidized electron acceptor <-> 6 H(+) + AH2 + HSO(3)(-) | intracellular | 1.8.99.1 | SMD_1061 or SMD_2430 or SMD_3819 | -
MNXR966_i: 3'-Phospho-5'-adenylyl sulfate 3'-phosphohydrolase | H2O + 3'-phosphoadenosine-5'-phosphosulfate <-> adenosine 5'-phosphosulfate + phosphate | intracellular | 3.1.3.7 | SMD_3229 | -
MNXR513_i: ATP:adenylylsulfate 3'-phosphotransferase | H(+) + 3'-phosphoadenosine-5'-phosphosulfate + ADP <-> adenosine 5'-phosphosulfate + ATP | intracellular | 2.7.1.25 | SMD_3229 | -

Genes: SMD_3202, SMD_3397, SMD_3681, SMD_3229, SMD_1061, SMD_2430, SMD_3819